AGORA2 Escherichia coli P0302308 13, a genome-scale metabolic model of Escherichia coli P0302308 13: subsystems with one or two reactions

Carbon fixation pathways in prokaryotes
- 3-hydroxypropanoyl-CoA(4-) <-> H2O + acryloyl-CoA(4-) in the cytosol. 3-Hydroxypropionyl-CoA hydro-lyase, encoded by ECP030230813_RS14695 or ECP030230813_RS22915.

Benzoate degradation
- CoA + 3-Oxoadipyl-CoA -> Acetyl-CoA + Succinyl-CoA in the cytosol. 3-oxoadipyl-CoA thiolase (EC 2.3.1.174), no gene assigned.

Aminobenzoate degradation
- 4-nitrophenyl phosphate(2-) + H2O -> H+ + phosphate + 4-Hydroxynitrobenzene, p-Nitrophenol in the cytosol. 4-Nitrophenyl phosphate phosphohydrolase (EC 3.1.3.1, 3.1.3.2, 3.1.3.41), encoded by ECP030230813_RS04425.
- Benzamide + H2O -> benzoate + Ammonium in the cytosol. Acylamide aminohydrolase (EC 3.5.1.4), encoded by ECP030230813_RS03645 or ECP030230813_RS10225.

Beta-alanine metabolism
- 4-Aminobutanal + H2O + NAD+ -> 4-Aminobutanoate + 2 H+ + NADH in the cytosol. Aminobutyraldehyde Dehydrogenase (EC 1.2.1.-, 1.2.1.19, 1.2.1.3), encoded by ECP030230813_RS10105.
- L-aspartate + H+ -> beta-alanine + CO2 in the cytosol. Aspartate 1-Decarboxylase (EC 4.1.1.11, 4.1.1.15), encoded by 1116161.3.552.peg.

Transport, extracellular
- Benzamide [extracellular space] <-> Benzamide [periplasm]. Benzamide diffusion extracellular to periplasm, no gene assigned.

Biosynthesis of siderophore group nonribosomal peptides
- H2O + Isochorismate -> 2,3-Dihydro-2,3-dihydroxybenzoate + Pyruvate in the cytosol. isochorismatase (EC 3.3.2.1), encoded by ECP030230813_RS05410.
- 2,3-Dihydro-2,3-dihydroxybenzoate + NAD+ <-> 2,3-Dihydroxybenzoate + H+ + NADH in the cytosol. 2,3-dihydro-2,3-dihydroxybenzoate dehydrogenase (EC 1.3.1.28), encoded by ECP030230813_RS05415.

Nucleotide sugar metabolism
- dTTP + D-Glucose 1-phosphate + H+ -> dTDP-glucose(2-) + Diphosphate in the cytosol. Glucose-1-Phosphate Thymidylyltransferase (EC 2.7.7.24), encoded by ECP030230813_RS04280 or ECP030230813_RS13125 or ECP030230813_RS22605.
- dTDP-glucose(2-) -> dTDP-4-dehydro-6-deoxy-alpha-D-glucose(2-) + H2O in the cytosol. DTDPglucose 4, 6-Dehydratase (EC 4.2.1.46), encoded by ECP030230813_RS22600 or ECP030230813_RS13135.

Heparan sulfate degradation
- H2O + Lactulose -> D-Fructose + D-Galactose in the cytosol. B-galactosidase (Lactulose), encoded by 1116161.3.769_12.peg.

tRNA Charging
- L-Glutamyl-tRNA(Glu) + H+ + NADPH -> L-Glutamate 1-semialdehyde + NADP+ + tRNA (Glu) in the cytosol. glutamyl-tRNA reductase (EC 1.2.1.70), encoded by ECP030230813_RS09055.
- ATP + L-glutamate + tRNA (Glu) -> AMP + L-Glutamyl-tRNA(Glu) + Diphosphate in the cytosol. Glutamyl-tRNA synthetase (EC 6.1.1.17), encoded by ECP030230813_RS14940.

Miscellaneous
- CO2 + H2O <-> H+ + Bicarbonate in the cytosol. Carboxylic Acid Dissociation (EC 4.2.1.1), encoded by ECP030230813_RS04185 or ECP030230813_RS03020.

Squalene and cholesterol synthesis
- Isopentenyl diphosphate <-> Dimethylallyl diphosphate in the cytosol. Isopentenyl-Diphosphate D-Isomerase (EC 5.3.3.2), encoded by ECP030230813_RS17590.

Oxidative phosphorylation
- H2O + Diphosphate -> H+ + 2 phosphate in the cytosol. Inorganic Diphosphatase (EC 3.6.1.1), encoded by ECP030230813_RS24955.

Selenoamino acid metabolism
- ATP + H2O + Selenide -> AMP + phosphate + Selenophosphate in the cytosol. Selenophosphate Synthase (EC 2.7.9.3), encoded by ECP030230813_RS11680.

Naphthalene degradation
- Naphthyl-2-methyl-succinic acid + Succinyl-CoA <-> Naphthyl-2-methyl-succinyl-CoA + Succinate in the cytosol. Acetyl-CoA:acetoacetyl-CoA transferase, alpha subunit (EC 2.8.3.8) (EC 2.8.3.-), encoded by ECP030230813_RS11305 and ECP030230813_RS11305.